AGORA 1.03 Bacillus subtilis str. 168: Exchange/demand reaction
Organism: Bacillus subtilis str. 168
202 reactions and 116 genes.

1. Demand for ATP, Cytosolic
   ATP + Water -> ADP + proton + hydrogenphosphate  (cytosol)

2. Pimelate exchange
   Pimelate <->  (extracellular space)
   Genes: 224308.1.peg.3027

3. DNA replication
   -> DNA replication  (cytosol)
   Genes: g.423.peg.3525 and g.423.peg.1225 and (g.423.peg.2477 or g.423.peg.1290) and (g.423.peg.1780 or g.423.peg.1515) and g.423.peg.3330 and g.423.peg.1044 and (g.423.peg.3127 or g.423.peg.3177) and g.423.peg.1613 and g.423.peg.1773 and g.423.peg.1663 and g.423.peg.759 and g.423.peg.1004 and unknown gene and g.423.peg.1307 and unknown gene and g.423.peg.2536 and g.423.peg.324 and g.423.peg.707 and g.423.peg.2902 and g.423.peg.1834 and g.423.peg.1653 and g.423.peg.4036 and g.423.peg.2510

4. Protein biosynthesis
   -> Protein biosynthesis  (cytosol)
   Genes: g.423.peg.3274 and g.423.peg.588 and unknown gene and g.423.peg.990 and g.423.peg.696 and g.423.peg.959 and g.423.peg.748 and g.423.peg.2638 and g.423.peg.947 and g.423.peg.87 and g.423.peg.1617 and g.423.peg.713 and g.423.peg.188 and g.423.peg.401 and g.423.peg.389 and g.423.peg.2634 and g.423.peg.4296 and g.423.peg.320 and g.423.peg.399 and g.423.peg.252 and g.423.peg.925 and unknown gene and (g.423.peg.2900 or g.423.peg.3989) and g.423.peg.666 and g.423.peg.276 and g.423.peg.328 and g.423.peg.319 and g.423.peg.2241 and g.423.peg.561 and g.423.peg.3965 and g.423.peg.2474 and g.423.peg.507 and g.423.peg.1699 and g.423.peg.2978 and g.423.peg.585 and g.423.peg.2226 and g.423.peg.630 and g.423.peg.887 and g.423.peg.802 and g.423.peg.38 and g.423.peg.831 and (g.423.peg.2878 or g.423.peg.3822) and g.423.peg.3780 and g.423.peg.51 and (g.423.peg.209 or g.423.peg.1124) and g.423.peg.182 and g.423.peg.4220 and g.423.peg.2730 and g.423.peg.2366 and g.423.peg.1551 and g.423.peg.2453 and g.423.peg.213 and g.423.peg.2369 and g.423.peg.135 and g.423.peg.855 and g.423.peg.255 and g.423.peg.24 and g.423.peg.1559 and g.423.peg.4053 and g.423.peg.3478 and g.423.peg.211 and g.423.peg.3002 and (g.423.peg.2218 or g.423.peg.3802) and g.423.peg.1879 and g.423.peg.453 and g.423.peg.2302 and g.423.peg.847 and g.423.peg.99 and g.423.peg.3668 and g.423.peg.297 and g.423.peg.2951 and g.423.peg.703 and g.423.peg.3256 and g.423.peg.3850 and (g.423.peg.923 or g.423.peg.4266) and g.423.peg.3383 and g.423.peg.717

5. RNA transcription
   -> RNA transcription  (cytosol)
   Genes: g.423.peg.233 and g.423.peg.3416 and g.423.peg.393 and g.423.peg.3200 and g.423.peg.1187 and g.423.peg.793 and g.423.peg.899 and unknown gene and g.423.peg.3847 and g.423.peg.557 and unknown gene and g.423.peg.1265 and g.423.peg.459

Boundary reactions, cytosol, leaves the system: 2-(Hydroxymethyl)phenol; 5-Methylthio-D-ribose; L-homocysteine.

Boundary reactions, cytosol, both ways: 4,5-dihydroxy-2,3-pentanedione; Produced biomass; Peptidoglycan polymer (n-1 subunits).

Boundary reactions, extracellular space, both ways: meso-2,6-Diaminoheptanedioate; 2-Dehydro-3-deoxy-D-gluconate; (3,4-dihydroxyphenyl)acetate; 3-Hydroxyphenylacetate; 3-methyl-2-oxopentanoate; 4-Aminobutanoate; 4-Aminobenzoate; 4-hydroxybenzoate; chenodeoxycholate; L-cysteate(1-); Tyr-194 of apo-glycogenin protein (primer for glycogen synthesis); acetate; acetaldehyde; N-acetyl-D-glucosamine; (R)-Acetoin; Adenosine; Adenosylcobalamin; 2-Oxoglutarate; D-alanine; L-alanine; L-alanyl-L-aspartate; L-alanyl-L-glutamine; L-alanyl-L-glutamate; L-alanylglycine; L-alanyl-L-histidine; L-alanyl-L-leucine; L-alanyl-L-threonine; Allantoin; L-arabinose; Arabinotriose; Arbutin; L-argininium(1+); Arsenobetaine; L-asparagine; arsenite; arsenate; L-aspartate(1-); (R)-3-hydroxybutyrate; R R 2 3 Butanediol; Biotin; butyrate; butanesulfonate; calcium(2+); Cob(I)alamin; Cob(II)alamin; Cadmium; cellobiose; L-cysteinylglycine; Choline; Cholate; Choline sulfate; Citrate; Chloride; carbon dioxide; Co2+; L-Carnitine; chromate; cytosine; crotonobetaine; Cu2+; L-cysteine; Cytidine; 2-deoxyadenosine; Deoxycytidine; glycochenodeoxycholate; Deoxyguanosine; Deoxyinosine; 2-deoxy-D-ribose; Deoxyuridine; ethanesulfonate; ethanol; Fe2+; Fe3+; Ferrichrome; Formate; D-Fructose; Fumarate; D-Galactose; D-Galactarate; galactitol; D-Galacturonate; D-Glucosamine; gamma-butyrobetaine; glycolaldehyde; glycocholate; D-glucose; D-gluconate; D-glucarate(2-); D-glucuronate; L-glutamine; L-glutamate(1-); Glycine; Glycyl-L-asparagine; Glycyl-L-aspartate; glycine betaine; Glycerol; Glycerol 3-phosphate; Gly-Cys; Glycyl-L-glutamine; Glycyl-L-glutamate; glycogen, structure 2 (glycogenin-1,6-{7[1,4-Glc], 4[1,4-Glc]}); glycogen, structure 4 (glycogenin-1,6-{2[1,4-Glc], [1,4-Glc]}); glycogen, structure 5 (glycogenin-2[1,4-Glc]); Glycylleucine; Glycyl-L-methionine; Glycylphenylalanine; Glycylproline; Glycyl-L-tyrosine; Guanine; proton; Water; Hydrogen sulfide; hexanesulfonate; Hg2+; L-histidine; Hypoxanthine; L-isoleucine; myo-inositol; Inosine; Isethionic acid; potassium; (S)-lactate; Lactose; L-leucine; L-lysinium(1+); (S)-malate(2-); Maltose; Maltohexaose; maltotriose; D-Mannose; methanol; D-Methionine; L-methionine; L-methionyl-L-alanine; L-methionine-R-sulfoxide; L-Methionine Sulfoxide; magnesium; Mn2+; D-Mannitol; Molybdate; 3-(n-Morpholino)Propanesulfonic Acid; methanesulfonate; Sodium; Nicotinate; Ammonium; Nitrite; Nitrate; O2; octadecanoate (n-C18:0); Ornithine.

Boundary reactions, extracellular space, both ways: Lead; pectins; L-phenylalanine; Protoheme; hydrogenphosphate; propionate; Diphosphate; Phenylpropanoate; L-proline; Pyridoxamine; Pyridoxal; Pyridoxine; Raffinose; D-ribose; Riboflavin; Salicin; D-glucitol; L-Sorbitol (iMM904); D-serine; L-serine; sulfate; starch, structure 1 (1,6-{7[1,4-Glc], 4[1,4-Glc]}); starch, structure 2 (1,6-{2[1,4-Glc], [1,4-Glc]}); Succinate; Sucrose; sulfoacetate; Taurine; taurocholate; taurochenodeoxycholate; Thiamin; L-threonine; Thymidine; Trehalose; L-tryptophan; L-tyrosine; uracil; Uridine; L-valine; Xanthine; aldehydo-D-xylose; Zinc.